AGORA 1.03 Prevotella timonensis 4401737 = DSM 22865 = JCM 15640: Pyruvate metabolism
Organism: Prevotella timonensis 4401737 = DSM 22865 = JCM 15640
5 reactions and 5 genes.

reaction | equation | compartment | EC | gene rule | PMID
ACKr: acetate kinase | acetate + ATP <-> Acetyl phosphate + ADP | cytosol | 2.7.2.1, 2.7.2.15 | g.207241.CDS.2586 | -
PTAr: phosphotransacetylase | Acetyl-CoA + phosphate <-> Acetyl phosphate + CoA | cytosol | 2.3.1.8 | g.207241.CDS.2738 | -
LACLi: S lactate acetaldehyde lyase formate forming, irreversible | (S)-lactate -> acetaldehyde + Formate | cytosol | - | g.207241.CDS.2264 | -
ME2: Malic Enzyme (NADP) | (S)-malate(2-) + NADP+ -> CO2 + NADPH + pyruvate | cytosol | 1.1.1.40 | g.207241.CDS.2567 | -
POR4: Pyruvate-flavodoxin oxidoreductase (EC 1.2.7.-) | Acetyl-CoA + CO2 + Reduced ferredoxin <-> CoA + Oxidized ferredoxin + H+ + pyruvate | cytosol | - | g.207241.CDS.1614 | -

Genes: g.207241.CDS.2586, g.207241.CDS.2264, g.207241.CDS.2567, g.207241.CDS.1614, g.207241.CDS.2738